One subsystem of Morganella_morganii_subsp_morganii_KT (TobyL98/RP2_gutFBA), a genome-scale metabolic model of Morganella morganii: 30 reactions and 22 genes.

1. 3-deoxy-D-manno-octulosonic-acid 8-phosphate synthease, reversible
   H2O + D-Arabinose 5-phosphate + Phosphoenolpyruvate <=> phosphate + 3-Deoxy-D-manno-octulosonate 8-phosphate  (cytosol)
   Genes: g.24411.CDS.2601

2. 3-deoxy-manno-octulosonate-8-phosphatase, EC 3.1.3.45
   H2O + 3-Deoxy-D-manno-octulosonate 8-phosphate => phosphate + 3-Deoxy-D-manno-2-octulosonate  (cytosol)
   Genes: g.24411.CDS.1353

3. 3-deoxy-manno-octulosonate cytidylyltransferase, EC 2.7.7.38
   CTP + 3-Deoxy-D-manno-2-octulosonate => Diphosphate + CMP-3-deoxy-D-manno-octulosonate  (cytosol)
   Genes: g.24411.CDS.613 or (g.24411.CDS.2078 or g.24411.CDS.1484)

4. 3-deoxy-D-manno-octulosonic acid transferase
   CMP-3-deoxy-D-manno-octulosonate + KDO-lipid IV(A) <=> H+ + CMP + KDO(2)-lipid IV(A)  (cytosol)
   Genes: g.24411.CDS.1585

5. Endotoxin Synthesis (lauroyl transferase), EC 2.3.1.241
   Dodecanoyl-ACP (n-C12:0ACP) + KDO(2)-lipid IV(A) => acyl carrier protein + KDO(2)-lipid IV(A) with laurate  (cytosol)
   Genes: g.24411.CDS.3323 or g.24411.CDS.1168 or g.24411.CDS.3711

6. Endotoxin Synthesis (myristoyl transferase), EC 2.3.1.243
   Myristoyl-ACP (n-C14:0ACP) + KDO(2)-lipid IV(A) with laurate => acyl carrier protein + KDO(2)-lipid (A)  (cytosol)
   Genes: g.24411.CDS.2719

7. heptosyltransferase I (LPS core synthesis), EC 2.4
   ADP-L-glycero-D-manno-heptose + KDO(2)-lipid (A) => H+ + ADP + heptosyl-kdo2-lipidA  (cytosol)
   Genes: g.24411.CDS.1013

8. heptosyltransferase II (LPS core synthesis), EC 2
   ADP-L-glycero-D-manno-heptose + heptosyl-kdo2-lipidA => H+ + ADP + heptosyl-heptosyl-kdo2-lipidA  (cytosol)
   Genes: g.24411.CDS.1414

9. LPS heptose kinase I (LPS core synthesis)
   ATP + heptosyl-heptosyl-kdo2-lipidA => H+ + ADP + phospho-heptosyl-heptosyl-kdo2-lipidA  (cytosol)
   Genes: unknown gene

10. heptosyltransferase III (LPS core synthesis)
   ADP-L-glycero-D-manno-heptose + phospho-heptosyl-heptosyl-kdo2-lipidA => H+ + ADP + heptosyl-phospho-heptosyl-heptosyl-kdo2-lipidA  (cytosol)
   Genes: g.24411.CDS.1717

11. LPS heptose kinase II (LPS core synthesis)
   ATP + heptosyl-phospho-heptosyl-heptosyl-kdo2-lipidA => H+ + ADP + phospho-heptosyl-phospho-heptosyl-heptosyl-kdo2-lipidA  (cytosol)
   Genes: unknown gene

12. 3-deoxy-D-manno-octulosonic acid transferase III (LPS core biosynthesis)
   CMP-3-deoxy-D-manno-octulosonate + phospho-heptosyl-phospho-heptosyl-heptosyl-kdo2-lipidA => H+ + CMP + kdo-phospho-heptosyl-phospho-heptosyl-heptosyl-kdo2-lipidA  (cytosol)
   Genes: unknown gene

13. rhamnosyltransferase I (LPS core biosynthesis)
   kdo-phospho-heptosyl-phospho-heptosyl-heptosyl-kdo2-lipidA + dTDP-L-rhamnose => H+ + dTDP + inner core oligosaccharide lipid A (E coli)  (cytosol)
   Genes: unknown gene

14. glucosyltransferase I (LPS core synthesis)
   UDPglucose + inner core oligosaccharide lipid A (E coli) => H+ + UDP + glucosyl-inner core oligosaccharide lipid A  (cytosol)
   Genes: g.24411.CDS.1797

15. galactosyltransferase I (LPS core synthesis)
   glucosyl-inner core oligosaccharide lipid A + UDPglucose => H+ + UDP + galactosyl-glucosyl-inner core oligosaccharide lipid A  (cytosol)
   Genes: g.24411.CDS.2605

16. glucosyltransferase II (LPS core synthesis)
   UDPglucose + galactosyl-glucosyl-inner core oligosaccharide lipid A => H+ + UDP + glucosyl-galactosyl-glucosyl-inner core oligosaccharide lipid A  (cytosol)
   Genes: unknown gene

17. glucosyltransferase III (LPS core synthesis)
   UDPglucose + glucosyl-galactosyl-glucosyl-inner core oligosaccharide lipid A => H+ + UDP + glucosyl-glucosyl-galactosyl-glucosyl-inner core oligosaccharide lipid A  (cytosol)
   Genes: unknown gene

18. heptosyltransferase IV (LPS core synthesis), EC 2.4.1.56
   ADP-L-glycero-D-manno-heptose + glucosyl-glucosyl-galactosyl-glucosyl-inner core oligosaccharide lipid A => H+ + ADP + core oligosaccharide lipid A  (cytosol)
   Genes: unknown gene

19. 3-deoxy-D-manno-octulosonic acid transferase, EC 2.4.99.12
   CMP-3-deoxy-D-manno-octulosonate + 2,3,23-Tetrakis(beta-hydroxymyristoyl)-D-glucosaminyl-1,6-beta-D-glucosamine 1,4-bisphosphate => H+ + KDO-lipid IV(A) + CMP  (cytosol)
   Genes: g.24411.CDS.1585

20. sedoheptulose 7-phosphate isomerase (reversible)
   Sedoheptulose 7-phosphate <=> D-Glycero-D-manno-heptose 7-phosphate  (cytosol)
   Genes: unknown gene

21. D-glycero-D-manno-heptose 7-phosphate kinase
   ATP + D-Glycero-D-manno-heptose 7-phosphate => H+ + ADP + D-Glycero-D-manno-heptose 1,7-bisphosphate  (cytosol)
   Genes: unknown gene

22. D-glycero-D-manno-heptose 1,7-bisphosphate phosphatase
   H2O + D-Glycero-D-manno-heptose 1,7-bisphosphate => phosphate + D-Glycero-D-manno-heptose 1-phosphate  (cytosol)
   Genes: g.24411.CDS.2237

23. D-glycero-D-manno-hepose 1-phosphate adenyltransferase, EC 2.7.7.70
   H+ + ATP + D-Glycero-D-manno-heptose 1-phosphate => Diphosphate + ADP-D-glycero-D-manno-heptose  (cytosol)
   Genes: unknown gene

24. ADP-D-glycero-D-manno-heptose epimerase, EC 5.1.3.20
   ADP-D-glycero-D-manno-heptose => ADP-L-glycero-D-manno-heptose  (cytosol)
   Genes: g.24411.CDS.1315

25. dTDP-4-dehydrorhamnose reductase, reversible
   H+ + NADPH + dTDP-4-dehydro-6-deoxy-L-mannose(2-) <=> NADP+ + dTDP-L-rhamnose  (cytosol)
   Genes: unknown gene

26. UDP-3-O-acetylglucosamine deacetylase, EC 3.5.1.108
   H2O + UDP-3-O-(3-hydroxytetradecanoyl)-N-acetylglucosamine => acetate + UDP-3-O-(3-hydroxytetradecanoyl)-D-glucosamine  (cytosol)
   Genes: g.24411.CDS.3349

27. UDP-3-O-(3-hydroxymyristoyl)glucosamine acyltransferase, EC 2.3.1.191
   (R)-3-Hydroxytetradecanoyl-[acyl-carrier protein] + UDP-3-O-(3-hydroxytetradecanoyl)-D-glucosamine => H+ + acyl carrier protein + UDP-2,3-bis(3-hydroxytetradecanoyl)glucosamine  (cytosol)
   Genes: g.24411.CDS.2584

28. Lipid A disaccaride synthase, EC 2.4.1.182
   2,3-Bis(3-hydroxytetradecanoyl)-beta-D-glucosaminyl 1-phosphate + UDP-2,3-bis(3-hydroxytetradecanoyl)glucosamine => H+ + UDP + Lipid A Disaccharide  (cytosol)
   Genes: g.24411.CDS.2424

29. Tetraacyldisaccharide 4kinase, EC 2.7.1.130
   ATP + Lipid A Disaccharide => H+ + ADP + 2,3,23-Tetrakis(beta-hydroxymyristoyl)-D-glucosaminyl-1,6-beta-D-glucosamine 1,4-bisphosphate  (cytosol)
   Genes: g.24411.CDS.579

30. UDP-sugar hydrolase, EC 3.6.1.54
   H2O + UDP-2,3-bis(3-hydroxytetradecanoyl)glucosamine => 2 H+ + UMP + 2,3-Bis(3-hydroxytetradecanoyl)-beta-D-glucosaminyl 1-phosphate  (cytosol)
   Genes: g.24411.CDS.2362

Subsystem: Lipopolysaccharide biosynthesis